Pathway: Biosynthesis of various plant secondary metabolites - Cobetia sp. 4B
KEGG pathway cobb00999
Organism: Cobetia sp. 4B (Prokaryotes > Bacteria > other Gammaproteobacteria > Cobetia)
The steps and any description are KEGG's general ones. This genome's genes are matched to them by orthology.
Class: Metabolism > Biosynthesis of other secondary metabolites

## Reactions
- L-Methionine => S-Adenosyl-L-methionine. Orthophosphate + Diphosphate + S-Adenosyl-L-methionine <=> ATP + L-Methionine + H2O (R00177, EC 2.5.1.6). Catalysed by S-adenosylmethionine synthetase: H2O77_17215.
- 3-Dehydroshikimate => 3,5-Dehydroshikimate. 3-Dehydroshikimate + NADP+ <=> 3,5-Dehydroshikimate + NADPH + H+ (R12885, EC 1.1.1.25). Catalysed by shikimate dehydrogenase: aroE (H2O77_14945).
